Pathway: Degradation of aromatic compounds - Selenomonas sp. TAMA-11512
KEGG pathway selm01220
Organism: Selenomonas sp. TAMA-11512 (Prokaryotes > Bacteria > other Bacillota > Selenomonas)
Genes are placed on KEGG's reference pathway by orthology. The organism may not use every step.
Only part of this genome's gene assignments is listed here.
Class: Pathway map

Microorganisms are known to be capable of degrading diverse chemical substances including man-made chemicals in the environment that are mostly aromatic compounds. This diagram illustrates combination patterns of reaction modules for biodegradation of aromatic compounds, consisting of three main types of ring dihydroxylation modules, followed by meta- or ortho-cleavage modules, together with an optional preprocessing module for converting methyl group to carboxyl group on the aromatic ring.

Reactions:
3-Carboxy-cis,cis-muconate => 2-Carboxy-2,5-dihydro-5-oxofuran-2-acetate. 2-Carboxy-2,5-dihydro-5-oxofuran-2-acetate <=> 3-Carboxy-cis,cis-muconate (R03307, EC 5.5.1.2). Catalysed by 3-carboxy-cis,cis-muconate cycloisomerase: pcaB_1 (TAMA11512_24300), pcaB_2 (TAMA11512_24420).
2-Carboxy-2,5-dihydro-5-oxofuran-2-acetate => 2-Oxo-2,3-dihydrofuran-5-acetate. 2-Carboxy-2,5-dihydro-5-oxofuran-2-acetate <=> 2-Oxo-2,3-dihydrofuran-5-acetate + CO2 (R03470, EC 4.1.1.44). Catalysed by 4-carboxymuconolactone decarboxylase: TAMA11512_05540, TAMA11512_24520.
Phenol => 4-Hydroxybenzoate. 4-Hydroxybenzoate <=> Phenol + CO2 (R01238, EC 4.1.1.61). Catalysed by flavin prenyltransferase: TAMA11512_12160.
